model_spneumoniaeR6 (BioSystemsUM/biomeneco): Arginine and proline metabolism
Organism: an organism or community that the file does not name
16 reactions and 14 genes.

- 2-Oxoglutarate + H+ + NH3 + NADPH -> H2O + NADP+ + L-Glutamate in the cytoplasmic. 2-Oxoglutarate+NH3+NADPH+H+=>L-Glutamate+NADP++H2O (EC 1.4.1.13, 1.4.1.3, 1.4.1.4), encoded by gdhA. KEGG R00248.
- ATP + L-Glutamate -> L-Glutamyl 5-phosphate + ADP in the cytoplasmic. ATP+L-Glutamate=>ADP+L-Glutamyl5-phosphate (EC 2.7.2.11), encoded by proB. KEGG R00239.
- H+ + L-Glutamyl 5-phosphate + NADPH -> L-Glutamate 5-semialdehyde + NADP+ + Orthophosphate in the cytoplasmic. L-Glutamyl5-phosphate+NADPH+H+=>L-Glutamate5-semialdehyde+Orthophosphate+NADP+ (EC 1.2.1.41), encoded by proA. KEGG R03313.
- L-Glutamate 5-semialdehyde <-> H2O + (S)-1-Pyrroline-5-carboxylate in the cytoplasmic. L-Glutamate5-semialdehyde<=>(S)-1-Pyrroline-5-carboxylate+H2O, no gene assigned. KEGG R03314.
- H+ + (S)-1-Pyrroline-5-carboxylate + NADPH -> L-Proline + NADP+ in the cytoplasmic. (S)-1-Pyrroline-5-carboxylate+NADPH+H+=>L-Proline+NADP+ (EC 1.5.1.2), encoded by proC. KEGG R01251.
- NH3 + ATP + L-Glutamate -> L-Glutamine + Orthophosphate + ADP in the cytoplasmic. ATP+L-Glutamate+NH3=>ADP+Orthophosphate+L-Glutamine (EC 6.3.1.2), encoded by glnA. KEGG R00253.
- NH3 + L-Glutamate -> H2O + L-Glutamine in the cytoplasmic. L-Glutamate+NH3=>L-Glutamine+H2O (EC 1.4.1.13, 1.4.7.1, 3.5.1.2, 3.5.1.38, 6.3.5.4, 6.3.5.5), encoded by spr0789 or carA or carB. KEGG R00256.
- NH3 + ATP + CO2 -> ADP + Carbamoyl phosphate in the cytoplasmic. ATP+NH3+CO2=>ADP+Carbamoylphosphate (EC 2.7.2.2), encoded by arcC. KEGG R00150.
- L-Citrulline + L-Aspartate + ATP -> AMP + N-(L-Arginino)succinate + Diphosphate in the cytoplasmic. ATP+L-Citrulline+L-Aspartate=>AMP+Diphosphate+N-(L-Arginino)succinate (EC 6.3.4.5), encoded by argG. KEGG R01954.
- N-(L-Arginino)succinate -> L-Arginine + Fumarate in the cytoplasmic. N-(L-Arginino)succinate=>Fumarate+L-Arginine (EC 4.3.2.1), encoded by argH. KEGG R01086.
- L-Arginine -> Agmatine + CO2 in the cytoplasmic. L-Arginine=>Agmatine+CO2 (EC 4.1.1.19), no gene assigned. KEGG R00566.
- H2O + Agmatine -> N-Carbamoylputrescine + NH3 in the cytoplasmic. Agmatine+H2O=>N-Carbamoylputrescine+NH3 (EC 3.5.3.12), encoded by spr0822. KEGG R01416.
- H2O + N-Carbamoylputrescine -> NH3 + Putrescine + CO2 in the cytoplasmic. N-Carbamoylputrescine+H2O=>Putrescine+CO2+NH3 (EC 3.5.1.53), no gene assigned. KEGG R01152.
- S-Adenosylmethioninamine + Putrescine -> H+ + 5'-Methylthioadenosine + Spermidine in the cytoplasmic. S-Adenosylmethioninamine+Putrescine=>5'-Methylthioadenosine+Spermidine+H+ (EC 2.5.1.16), encoded by speE. KEGG R01920.
- S-Adenosylmethioninamine + Spermidine <-> H+ + 5'-Methylthioadenosine + Spermine in the cytoplasmic. S-Adenosylmethioninamine+Spermidine<=>5'-Methylthioadenosine+Spermine+H+ (EC 2.5.1.16, 2.5.1.22), encoded by speE or spr0407. KEGG R02869.
- H+ + S-Adenosyl-L-methionine -> S-Adenosylmethioninamine + CO2 in the cytoplasmic. S-Adenosyl-L-methionine+H+=>S-Adenosylmethioninamine+CO2 (EC 4.1.1.50), no gene assigned. KEGG R00178.

Genes: gdhA, arcC, argG, spr0822, proB, proA, proC, speE, argH, glnA, spr0789, carA, carB, spr0407